KBase model GCF_000196255.1: Inositol phosphate metabolism
Organism: Photobacterium profundum SS9
6 reactions and 8 genes.
The model file names no subsystems; reactions are grouped by the subsystem or pathway that their identifiers have in BiGG, VMH, KEGG or MetaCyc, so a group may be only a fragment of its pathway.

1. 1D-myo-Inositol 1-phosphate phosphohydrolase, EC 3.1.3.25
   H2O + Inositol 1-phosphate => Phosphate + L-Inositol  (cytosol)
   Genes: PBPR_RS03795

2. 2-Deoxy-5-keto-D-gluconic acid 6-phosphate Dihydroxyacetone phosphate-lyase, EC 4.1.2.29
   DKHP <=> Glycerone-phosphate + 3-Oxopropanoate  (cytosol)
   Genes: PBPR_RS20715

3. 1D-myo-Inositol 4-phosphate phosphohydrolase, EC 3.1.3.25
   H2O + Inositol 4-phosphate => Phosphate + L-Inositol  (cytosol)
   Genes: PBPR_RS03795

4. 2,4,6/3,5-Pentahydroxycyclohexanone hydro-lyase, EC 4.2.1.44
   2-Inosose => H2O + DKDI  (cytosol)
   Genes: PBPR_RS20775 and PBPR_RS20690

5. 3D-(3,5/4)-Trihydroxycyclohexane-1,2-dione acylhydrolase (decyclizing), EC 3.7.1.-, 3.7.1.22
   H2O + DKDI => H+ + 5-Deoxy glucuronic acid  (cytosol)
   Genes: PBPR_RS20770 and PBPR_RS20695

6. 5-Deoxy-glucuranate isomerase, EC 5.3.1.-
   5-Deoxy glucuronic acid <=> DKH  (cytosol)
   Genes: PBPR_RS20730 and PBPR_RS20710